C5-Branched dibasic acid metabolism in Bacteroides fragilis (strain 638R)
Subsystem of Path2Models BMID000000141545, a genome-scale metabolic model of Bacteroides fragilis (strain 638R). It holds 5 reactions and 11 genes.
The model assigns no subsystems; reactions are grouped by the KEGG pathway of their KEGG reaction, so a group may be only a fragment of its pathway. Arrows are two-way because the pipeline did not curate directions.

reaction | equation | compartment | EC | gene rule | PMID
R03898 | H2O + citraconate(2-) <=> D-erythro-3-methylmalate(2-) | intracellular | 4.2.1.35 | BF638R_3300 or BF638R_3301 | -
(2R,3S)-3-methylmalate:NAD+ oxidoreductase | NADH(2-) + CO(2) + 2-oxobutanoate <=> D-erythro-3-methylmalate(2-) + NAD(+) | intracellular | 1.1.1.85, 1.1.1.n5 | BF638R_3298 | -
(R)-2-Methylmalate hydro-lyase | H2O + citraconate(2-) <=> D-citramalate(2-) | intracellular | 4.2.1.35 | BF638R_3300 or BF638R_3301 | -
pyruvate:pyruvate acetaldehydetransferase (decarboxylating) | H(+) + 2 pyruvate <=> CO(2) + 2-acetyllactate | intracellular | 2.2.1.6, 4.1.3.18 | BF638R_2594 or BF638R_3576 or BF638R_3577 or MetaCyc_GHND_2520_MONOMER or MetaCyc_GHND_3465_MONOMER or MetaCyc_GHND_3466_MONOMER | -
Itaconate:CoA ligase (ADP-forming) | CoA + itaconate(2-) + ATP <=> itaconyl-CoA(5-) + ADP + phosphate | intracellular | 6.2.1.5 | BF638R_2360 or BF638R_2361 | -

Genes: BF638R_3300, BF638R_3301, BF638R_3298, BF638R_2594, BF638R_3576, BF638R_3577, MetaCyc_GHND_2520_MONOMER, MetaCyc_GHND_3465_MONOMER, MetaCyc_GHND_3466_MONOMER, BF638R_2360, BF638R_2361